Methionine Metabolism in an organism or community that the file does not name
Subsystem of C2R09 (sirno/niche_expansion_data), a genome-scale metabolic model of an organism or community that the file does not name. It holds 17 reactions and 15 genes.
The model file names no subsystems; reactions are grouped by the subsystem or pathway that their identifiers have in BiGG, VMH, KEGG or MetaCyc, so a group may be only a fragment of its pathway.

1. Homoserine O trans acetylase (HSERTA), EC 2.3.1.31
   Acetyl-CoA + L-Homoserine <-> CoA + O Acetyl L homoserine  (cytosol)
   Genes: SEED_fig_6666666_289153_peg_128 or SEED_fig_6666666_289153_peg_2744

2. O acetylhomoserine  thiol  lyase (AHSERL2), EC 2.5.1.49
   Hydrogen sulfide + O Acetyl L homoserine -> Acetate + H+ + L-Homocysteine  (cytosol)
   Genes: SEED_fig_6666666_289153_peg_2744

3. Adenosylhomocysteinase (AHCi), EC 3.3.1.1
   S-Adenosyl-L-homocysteine + H2O <-> Adenosine + L-Homocysteine  (cytosol)
   Genes: SEED_fig_6666666_289153_peg_2531

4. Homocysteine S-methyltransferase (HCYSMT), EC 2.1.1.10
   S-Adenosyl-L-methionine + L-Homocysteine -> S-Adenosyl-L-homocysteine + H+ + L-Methionine  (cytosol)
   Genes: SEED_fig_6666666_289153_peg_2760

5. S-adenosylhomocysteine nucleosidase (AHCYSNS), EC 3.2.2.9
   S-Adenosyl-L-homocysteine + H2O -> Adenine + S-Ribosyl-L-homocysteine  (cytosol)
   Genes: SEED_fig_6666666_289153_peg_745

6. Methionine adenosyltransferase (METAT), EC 2.5.1.6
   ATP + H2O + L-Methionine -> S-Adenosyl-L-methionine + Phosphate + Diphosphate  (cytosol)
   Genes: SEED_fig_6666666_289153_peg_2532

7. Methionine oxidation (spontaneous) (METOX1s)
   Hydrogen peroxide + L-Methionine -> H2O + L-Methionine Sulfoxide  (cytosol)
   Genes: none (spontaneous)

8. L-methionine-S-oxide reductase (METSOXR1), EC 1.8.4.14
   L-Methionine Sulfoxide + Reduced thioredoxin -> H2O + L-Methionine + Oxidized thioredoxin  (cytosol)
   Genes: SEED_fig_6666666_289153_peg_1266 or SEED_fig_6666666_289153_peg_1445 or SEED_fig_6666666_289153_peg_1519 or SEED_fig_6666666_289153_peg_1520 or (SEED_fig_6666666_289153_peg_1266 and SEED_fig_6666666_289153_peg_1610) or (SEED_fig_6666666_289153_peg_1445 and SEED_fig_6666666_289153_peg_1610)

9. Methionine oxidation 2 (spontaneous) (METOX2s)
   Hydrogen peroxide + L-Methionine -> H2O + L-methionine-R-sulfoxide  (cytosol)
   Genes: none (spontaneous)

10. L-methionine-R-sulfoxide reductase (METSOXR2), EC 1.8.4.14
   L-methionine-R-sulfoxide + Reduced thioredoxin -> H2O + L-Methionine + Oxidized thioredoxin  (cytosol)
   Genes: SEED_fig_6666666_289153_peg_1266 or SEED_fig_6666666_289153_peg_1445 or SEED_fig_6666666_289153_peg_1520

11. Methionine synthase (METS), EC 2.1.1.13
   5-Methyltetrahydrofolate + L-Homocysteine -> H+ + L-Methionine + 5,6,7,8-Tetrahydrofolate  (cytosol)
   Genes: SEED_fig_6666666_289153_peg_124 or SEED_fig_6666666_289153_peg_829

12. METS (METS_1), EC 2.1.1.13
   5-Methyltetrahydrofolate + L-Homocysteine -> L-Methionine + 5,6,7,8-Tetrahydrofolate  (cytosol)
   Genes: SEED_fig_6666666_289153_peg_124

13. Homoserine O-succinyltransferase (HSST), EC 2.3.1.46
   L-Homoserine + Succinyl-CoA -> CoA + O-Succinyl-L-homoserine  (cytosol)
   Genes: SEED_fig_6666666_289153_peg_128

14. O-succinylhomoserine lyase (L-cysteine) (SHSL1), EC 2.5.1.48
   L-Cysteine + O-Succinyl-L-homoserine -> L-Cystathionine + H+ + Succinate  (cytosol)
   Genes: SEED_fig_6666666_289153_peg_1918

15. Cystathionine b-lyase (CYSTL), EC 4.4.1.8
   L-Cystathionine + H2O -> L-Homocysteine + Ammonium + Pyruvate  (cytosol)
   Genes: SEED_fig_6666666_289153_peg_1683 or SEED_fig_6666666_289153_peg_2744

16. O-succinylhomoserine lyase (H2S) (SHSL2r), EC 2.5.1.48
   Hydrogen sulfide + O-Succinyl-L-homoserine -> H+ + L-Homocysteine + Succinate  (cytosol)
   Genes: SEED_fig_6666666_289153_peg_2744

17. O succinylhomoserine lyase  elimination   reversible (SHSL4r), EC 4.2.99.9
   H2O + O-Succinyl-L-homoserine -> 2-Oxobutanoate + H+ + Ammonium + Succinate  (cytosol)
   Genes: SEED_fig_6666666_289153_peg_1918

Genes: SEED_fig_6666666_289153_peg_2531, SEED_fig_6666666_289153_peg_745, SEED_fig_6666666_289153_peg_2744, SEED_fig_6666666_289153_peg_1683, SEED_fig_6666666_289153_peg_2760, SEED_fig_6666666_289153_peg_128, SEED_fig_6666666_289153_peg_2532, SEED_fig_6666666_289153_peg_124, SEED_fig_6666666_289153_peg_829, SEED_fig_6666666_289153_peg_1266, SEED_fig_6666666_289153_peg_1445, SEED_fig_6666666_289153_peg_1519, SEED_fig_6666666_289153_peg_1520, SEED_fig_6666666_289153_peg_1610, SEED_fig_6666666_289153_peg_1918